One subsystem of SRR9275180.asm1 (Gibbons-Lab/2021_microbiome_course_data), a genome-scale metabolic model of an organism or community that the file does not name: 14 reactions and 15 genes.
The model file names no subsystems; reactions are grouped by the subsystem or pathway that their identifiers have in BiGG, VMH, KEGG or MetaCyc, so a group may be only a fragment of its pathway.

reaction | equation | compartment | EC | gene rule | PMID
Acetate kinase | Acetate + ATP ⇌ Acetyl phosphate + ADP | cytosol | 2.7.2.1, 2.7.2.15 | k141_25_21 or k141_82_71 | -
Phosphotransacetylase | Acetyl-CoA + Phosphate ⇌ Acetyl phosphate + CoA | cytosol | 2.3.1.8 | k141_82_70 | -
Alcohol dehydrogenase (L-lactaldehyde) | L-Lactaldehyde + NAD+ ⇌ H+ + Methylglyoxal + NADH | cytosol | 1.1.1.21, 1.1.1.6, 1.1.1.78 | k141_25_29 or k141_61_77 | -
PANO | H2O + Methylglyoxal + NAD+ → 2 H+ + NADH + Pyruvate | cytosol | - | k141_25_41 | -
D3AIBT | D-3-Amino-isobutanoate + Pyruvate ⇌ 2-Methyl-3-oxopropanoate + L-Alanine | cytosol | - | - | -
Pyruvate formate lyase | CoA + Pyruvate → Acetyl-CoA + Formate | cytosol | 2.3.1.54 | k141_82_45 or (k141_82_44 and k141_82_45) | -
Acetaldehyde dehydrogenase (acetylating) | Acetaldehyde + CoA + NAD+ ⇌ Acetyl-CoA + H+ + NADH | cytosol | 1.2.1.10 | k141_53_20 or k141_61_73 | -
Pyruvate flavodoxin oxidoreductase | CoA + Flavodoxin (oxidized) - obsolete + H+ + Pyruvate → Acetyl-CoA + CO2 + Flavodoxin (reduced) - obsolete | cytosol | 1.2.7.-, 1.2.7.1 | - | -
Aldose reductase (acetol) | Acetol cytosol + H+ + NADPH → (S)-Propane-1,2-diol + NADP+ | cytosol | - | k141_2_38 or k141_61_73 | -
D-Lactaldehyde NAD+ oxidoreductase (glutathione-formylating) | Reduced glutathione + D-Lactaldehyde + NAD+ ⇌ H+ + (R)-S-Lactoylglutathione + NADH | cytosol | - | k141_61_77 | -
Lactate racemase | L-Lactate ⇌ D-Lactate | cytosol | 5.1.2.1 | k141_2_22 | -
Sodium transport out via ABC system | ATP [cytosol] + H2O [cytosol] + Sodium [cytosol] → ADP [cytosol] + H+ [cytosol] + Sodium [extracellular space] + Phosphate [cytosol] | several | 3.6.3.15, 3.6.3.7 | k141_37_16 | -
Alcohol dehydrogenase  reverse rxn  acetaldehyde   ethanol | Acetaldehyde + H+ + NADH ⇌ Ethanol + NAD+ | cytosol | 1.1.1.1, 1.1.1.71 | k141_10_1 or k141_25_5 or k141_61_77 | -
Alcohol dehydrogenase (ethanol) | Ethanol + NAD+ ⇌ Acetaldehyde + H+ + NADH | cytosol | 1.1.1.1, 1.1.1.71 | k141_10_1 or k141_25_5 or k141_53_20 or k141_61_73 or k141_61_77 | -

Genes: k141_53_20, k141_61_73, k141_25_21, k141_82_71, k141_25_29, k141_61_77, k141_10_1, k141_25_5, k141_2_38, k141_2_22, k141_37_16, k141_25_41, k141_82_45, k141_82_44, k141_82_70

Subsystem: Pyruvate metabolism